# Carbon metabolism - Pseudoalteromonas sp. JSTW
KEGG pathway psjs01200
Organism: Pseudoalteromonas sp. JSTW (Prokaryotes > Bacteria > other Gammaproteobacteria > Pseudoalteromonas)
The steps and any description are KEGG's general ones. This genome's genes are matched to them by orthology.
Only part of this genome's gene assignments is listed here.
Class: Pathway map

[Pentose phosphate pathway (Pentose phosphate cycle) (module M00004, complete in this genome)]
(1) beta-D-Glucose 6-phosphate => D-Glucono-1,5-lactone 6-phosphate. beta-D-Glucose 6-phosphate + NADP+ <=> D-Glucono-1,5-lactone 6-phosphate + NADPH + H+ (R02736, EC 1.1.1.363, 1.1.1.49). Catalysed by glucose-6-phosphate 1-dehydrogenase: zwf (GZH31_05840). Alternatively: beta-D-Glucose 6-phosphate + NAD+ <=> D-Glucono-1,5-lactone 6-phosphate + NADH + H+ (R10907, EC 1.1.1.363). Catalysed by glucose-6-phosphate 1-dehydrogenase: zwf.
(2) D-Glucono-1,5-lactone 6-phosphate => 6-Phospho-D-gluconate. D-Glucono-1,5-lactone 6-phosphate + H2O <=> 6-Phospho-D-gluconate (R02035, EC 3.1.1.31). Catalysed by 6-phosphogluconolactonase: pgl (GZH31_05845).
(3) 6-Phospho-D-gluconate => D-Ribulose 5-phosphate. 6-Phospho-D-gluconate + NADP+ <=> D-Ribulose 5-phosphate + CO2 + NADPH + H+ (R01528, EC 1.1.1.44). Catalysed by 6-phosphogluconate dehydrogenase: gndA (GZH31_08635). Alternatively: 6-Phospho-D-gluconate + NAD+ <=> D-Ribulose 5-phosphate + CO2 + NADH + H+ (R10221, EC 1.1.1.343). Catalysed by 6-phosphogluconate dehydrogenase: gndA.
(4) D-Ribulose 5-phosphate <=> D-Xylulose 5-phosphate (R01529, EC 5.1.3.1). Catalysed by ribulose-phosphate 3-epimerase: rpe (GZH31_14320).
(5) From the product of step 3: D-Ribulose 5-phosphate <=> D-Ribose 5-phosphate. D-Ribose 5-phosphate <=> D-Ribulose 5-phosphate (R01056, EC 5.3.1.6). Catalysed by ribose 5-phosphate isomerase A: rpiA (GZH31_12300).
(6) D-Ribose 5-phosphate + D-Xylulose 5-phosphate <=> Sedoheptulose 7-phosphate + D-Glyceraldehyde 3-phosphate. Sedoheptulose 7-phosphate + D-Glyceraldehyde 3-phosphate <=> D-Ribose 5-phosphate + D-Xylulose 5-phosphate (R01641, EC 2.2.1.1). Catalysed by transketolase: tkt (GZH31_03245), tkt (GZH31_16125).
(7) Sedoheptulose 7-phosphate + D-Glyceraldehyde 3-phosphate <=> D-Erythrose 4-phosphate + D-Fructose 6-phosphate (R08575, EC 2.2.1.2). Catalysed by transaldolase: tal (GZH31_12335), tal (GZH31_16120).
(8) D-Erythrose 4-phosphate + D-Xylulose 5-phosphate <=> D-Fructose 6-phosphate + D-Glyceraldehyde 3-phosphate. D-Fructose 6-phosphate + D-Glyceraldehyde 3-phosphate <=> D-Erythrose 4-phosphate + D-Xylulose 5-phosphate (R01067, EC 2.2.1.1). Catalysed by transketolase: tkt.
(9) D-Fructose 6-phosphate <=> alpha-D-Glucose 6-phosphate. alpha-D-Glucose 6-phosphate <=> D-Fructose 6-phosphate (R13199, EC 5.3.1.9). Catalysed by glucose-6-phosphate isomerase: pgi (GZH31_05835).
(10) alpha-D-Glucose 6-phosphate <=> beta-D-Glucose 6-phosphate (R02739, EC 5.3.1.9). Catalysed by glucose-6-phosphate isomerase: pgi.

[Methylcitrate cycle (module M00982, complete in this genome)]
(1) Oxaloacetate + Propanoyl-CoA <=> 2-Methylcitrate. 2-Methylcitrate + CoA <=> Propanoyl-CoA + Oxaloacetate + H2O (R00931, EC 2.3.3.5). Catalysed by 2-methylcitrate synthase: prpC (GZH31_09020).
(2) 2-Methylcitrate => 2-Methyl-trans-aconitate. 2-Methylcitrate <=> 2-Methyl-trans-aconitate + H2O (R11263, EC 4.2.1.117). Catalysed by 2-methylcitrate dehydratase (2-methyl-trans-aconitate forming): acnD (GZH31_09015).
(3) 2-Methyl-trans-aconitate <=> (Z)-But-2-ene-1,2,3-tricarboxylate (R11264, EC 5.3.3.-). Catalysed by 2-methylaconitate isomerase: prpF (GZH31_09010).
(4) (Z)-But-2-ene-1,2,3-tricarboxylate <=> (2S,3R)-3-Hydroxybutane-1,2,3-tricarboxylate. (2S,3R)-3-Hydroxybutane-1,2,3-tricarboxylate <=> (Z)-But-2-ene-1,2,3-tricarboxylate + H2O (R04425, EC 4.2.1.99). Catalysed by aconitate hydratase 2 / 2-methylisocitrate dehydratase: acnB (GZH31_01130); aconitate hydratase A / 2-methylisocitrate dehydratase: acnA (GZH31_00975).
(5) (2S,3R)-3-Hydroxybutane-1,2,3-tricarboxylate <=> Succinate. (2S,3R)-3-Hydroxybutane-1,2,3-tricarboxylate <=> Pyruvate + Succinate (R00409, EC 4.1.3.30). Catalysed by methylisocitrate lyase: prpB (GZH31_09025).
(6) Succinate <=> Fumarate. Quinone + Succinate <=> Hydroquinone + Fumarate (R02164, EC 1.3.5.1). Catalysed by succinate dehydrogenase flavoprotein subunit: sdhA (GZH31_07570); succinate dehydrogenase cytochrome b subunit: sdhC (GZH31_07560); succinate dehydrogenase membrane anchor subunit: sdhD (GZH31_07565).
(7) Fumarate <=> (S)-Malate. (S)-Malate <=> Fumarate + H2O (R01082, EC 4.2.1.2). Catalysed by fumarate hydratase, class II: GZH31_00260.
(8) (S)-Malate <=> Oxaloacetate. (S)-Malate + NAD+ <=> Oxaloacetate + NADH + H+ (R00342, EC 1.1.1.37). Catalysed by malate dehydrogenase: mdh (GZH31_13420).

[Glycine cleavage system (module M00621, complete in this genome)]
(1) Glycine + Lipoylprotein <=> [Protein]-S8-aminomethyldihydrolipoyllysine + CO2 (R03425, EC 1.4.4.2). Catalysed by glycine cleavage system P protein (glycine dehydrogenase): gcvP (GZH31_11785).
(2) [Protein]-S8-aminomethyldihydrolipoyllysine + Tetrahydrofolate <=> Dihydrolipoylprotein + 5,10-Methylenetetrahydrofolate + Ammonia (R04125, EC 2.1.2.10). Catalysed by glycine cleavage system T protein (aminomethyltransferase): gcvT (GZH31_11795).
(3) Dihydrolipoylprotein => Lipoylprotein. Dihydrolipoylprotein + NAD+ <=> Lipoylprotein + NADH + H+ (R03815, EC 1.8.1.4). Catalysed by dihydrolipoyl dehydrogenase: lpdA (GZH31_13455).
(4) From the substrate of step 2: Glycine + Tetrahydrofolate => Ammonia + 5,10-Methylenetetrahydrofolate. Glycine + Tetrahydrofolate + NAD+ <=> 5,10-Methylenetetrahydrofolate + Ammonia + CO2 + NADH + H+ (R01221, EC 1.4.1.27). Catalysed by glycine cleavage system P protein (glycine dehydrogenase): gcvP; dihydrolipoyl dehydrogenase: lpdA; glycine cleavage system T protein (aminomethyltransferase): gcvT; glycine cleavage system H protein: gcvH (GZH31_11790).

[Serine biosynthesis, glycerate-3P => serine (module M00020, complete in this genome)]
(1) 3-Phospho-D-glycerate => 3-Phosphonooxypyruvate. 3-Phospho-D-glycerate + NAD+ <=> 3-Phosphonooxypyruvate + NADH + H+ (R01513, EC 1.1.1.95). Catalysed by D-3-phosphoglycerate dehydrogenase / 2-oxoglutarate reductase: serA (GZH31_12305).
(2) 3-Phosphonooxypyruvate => O-Phospho-L-serine. O-Phospho-L-serine + 2-Oxoglutarate <=> 3-Phosphonooxypyruvate + L-Glutamate (R04173, EC 2.6.1.52). Catalysed by phosphoserine aminotransferase: serC (GZH31_07655).
(3) O-Phospho-L-serine => L-Serine. O-Phospho-L-serine + H2O <=> L-Serine + Orthophosphate (R00582, EC 3.1.3.3). Catalysed by phosphoserine phosphatase: serB (GZH31_03790).

[Glyoxylate cycle (module M00012, complete in this genome)]
(1) Acetyl-CoA + Oxaloacetate <=> Citrate. Citrate + CoA <=> Acetyl-CoA + H2O + Oxaloacetate (R00351, EC 2.3.3.5). Catalysed by 2-methylcitrate synthase: prpC.
(2) Citrate => cis-Aconitate. Citrate <=> cis-Aconitate + H2O (R01325, EC 4.2.1.3). Catalysed by aconitate hydratase 2 / 2-methylisocitrate dehydratase: acnB; aconitate hydratase A / 2-methylisocitrate dehydratase: acnA.
(3) cis-Aconitate => Isocitrate. Isocitrate <=> cis-Aconitate + H2O (R01900, EC 4.2.1.3). Catalysed by aconitate hydratase 2 / 2-methylisocitrate dehydratase: acnB; aconitate hydratase A / 2-methylisocitrate dehydratase: acnA.
(4) Isocitrate => Glyoxylate. Reaction R00479.
(5) Acetyl-CoA + Glyoxylate <=> (S)-Malate. (S)-Malate + CoA <=> Acetyl-CoA + H2O + Glyoxylate (R00472, EC 2.3.3.9). Catalysed by malate synthase: GZH31_16425.
(6) (S)-Malate <=> Oxaloacetate. Reaction R00342 (mdh), as in step 8 of module M00982.

[Cysteine biosynthesis, serine => cysteine (module M00021, complete in this genome)]
(1) L-Serine => O-Acetyl-L-serine. L-Serine + Acetyl-CoA <=> O-Acetyl-L-serine + CoA (R00586, EC 2.3.1.30). Catalysed by serine O-acetyltransferase: cysE (GZH31_03720).
(2) O-Acetyl-L-serine + Hydrogen sulfide => L-Cysteine. O-Acetyl-L-serine + Hydrogen sulfide <=> L-Cysteine + Acetate (R00897, EC 2.5.1.47). Catalysed by cysteine synthase: cysK (GZH31_06555).

[Phosphate acetyltransferase-acetate kinase pathway, acetyl-CoA => acetate (module M00579, complete in this genome)]
(1) Acetyl-CoA <=> Acetyl phosphate. Acetyl-CoA + Orthophosphate <=> CoA + Acetyl phosphate (R00230, EC 2.3.1.8). Catalysed by phosphate acetyltransferase: pta (GZH31_07040).
(2) Acetyl phosphate <=> Acetate. ATP + Acetate <=> ADP + Acetyl phosphate (R00315, EC 2.7.2.1). Catalysed by acetate kinase: GZH31_07045.

[Citrate cycle (TCA cycle, Krebs cycle) (module M00009, partly present)]
(1) Acetyl-CoA + Oxaloacetate <=> Citrate. Reaction R00351 (prpC), as in step 1 of module M00012.
(2) Citrate => Isocitrate. Reaction R01325 (acnB, acnA), as in step 2 of module M00012. Then: Reaction R01900 (acnB, acnA), as in step 3 of module M00012. Alternatively: Citrate <=> Isocitrate (R01324, EC 4.2.1.3). Catalysed by aconitate hydratase 2 / 2-methylisocitrate dehydratase: acnB; aconitate hydratase A / 2-methylisocitrate dehydratase: acnA.
(3) Isocitrate => 2-Oxoglutarate. Reaction R01899 then R00268 or R00267 or R00709.
(4) 2-Oxoglutarate + Enzyme N6-(lipoyl)lysine => [Dihydrolipoyllysine-residue succinyltransferase] S-succinyldihydrolipoyllysine. Reaction R00621 then R03316 or R01700.
(5) [Dihydrolipoyllysine-residue succinyltransferase] S-succinyldihydrolipoyllysine => Succinyl-CoA + Enzyme N6-(dihydrolipoyl)lysine. Succinyl-CoA + Enzyme N6-(dihydrolipoyl)lysine <=> CoA + [Dihydrolipoyllysine-residue succinyltransferase] S-succinyldihydrolipoyllysine (R02570, EC 2.3.1.61). Catalysed by 2-oxoglutarate dehydrogenase E2 component (dihydrolipoamide succinyltransferase): odhB (GZH31_07585).
(6) Enzyme N6-(dihydrolipoyl)lysine => Enzyme N6-(lipoyl)lysine. Enzyme N6-(dihydrolipoyl)lysine + NAD+ <=> Enzyme N6-(lipoyl)lysine + NADH + H+ (R07618, EC 1.8.1.4). Catalysed by dihydrolipoyl dehydrogenase: lpdA.
(7) Succinyl-CoA <=> Succinate. ATP + Succinate + CoA <=> ADP + Orthophosphate + Succinyl-CoA (R00405, EC 6.2.1.5). Catalysed by succinyl-CoA synthetase alpha subunit: sucD (GZH31_07595); succinyl-CoA synthetase beta subunit: sucC (GZH31_07590).
(8) Succinate <=> Fumarate. Reaction R02164 (sdhA, sdhC, sdhD), as in step 6 of module M00982.
(9) Fumarate <=> (S)-Malate. Reaction R01082 (GZH31_00260), as in step 7 of module M00982.
(10) (S)-Malate <=> Oxaloacetate. Reaction R00342 (mdh), as in step 8 of module M00982.

[Further reactions]
* Acetyl-CoA => Malonyl-CoA. ATP + Acetyl-CoA + HCO3- <=> ADP + Orthophosphate + Malonyl-CoA (R00742, EC 6.4.1.2). Catalysed by acetyl-CoA carboxylase, biotin carboxylase subunit: accC (GZH31_15145); acetyl-CoA carboxylase biotin carboxyl carrier protein: GZH31_15150.
* 3-Hydroxypropionyl-CoA => Propenoyl-CoA. 3-Hydroxypropionyl-CoA <=> Propenoyl-CoA + H2O (R03045, EC 4.2.1.17). Catalysed by 3-hydroxyacyl-CoA dehydrogenase / enoyl-CoA hydratase / 3-hydroxybutyryl-CoA epimerase: fadJ (GZH31_04860); 3-hydroxyacyl-CoA dehydrogenase / enoyl-CoA hydratase / 3-hydroxybutyryl-CoA epimerase / enoyl-CoA isomerase: fadB (GZH31_00050).
* Crotonoyl-CoA <=> (S)-3-Hydroxybutanoyl-CoA. (S)-3-Hydroxybutanoyl-CoA <=> Crotonoyl-CoA + H2O (R03026, EC 4.2.1.17). Catalysed by 3-hydroxyacyl-CoA dehydrogenase / enoyl-CoA hydratase / 3-hydroxybutyryl-CoA epimerase: fadJ; 3-hydroxyacyl-CoA dehydrogenase / enoyl-CoA hydratase / 3-hydroxybutyryl-CoA epimerase / enoyl-CoA isomerase: fadB.
* (S)-3-Hydroxybutanoyl-CoA <=> Acetoacetyl-CoA. (S)-3-Hydroxybutanoyl-CoA + NAD+ <=> Acetoacetyl-CoA + NADH + H+ (R01975, EC 1.1.1.35). Catalysed by 3-hydroxyacyl-CoA dehydrogenase / enoyl-CoA hydratase / 3-hydroxybutyryl-CoA epimerase: fadJ; 3-hydroxyacyl-CoA dehydrogenase / enoyl-CoA hydratase / 3-hydroxybutyryl-CoA epimerase / enoyl-CoA isomerase: fadB.
* Phosphoenolpyruvate => Oxaloacetate. Orthophosphate + Oxaloacetate <=> H2O + Phosphoenolpyruvate + CO2 (R00345, EC 4.1.1.31). Catalysed by phosphoenolpyruvate carboxylase: ppc (GZH31_17070).
* 3-Phospho-D-glyceroyl phosphate <=> D-Glyceraldehyde 3-phosphate. D-Glyceraldehyde 3-phosphate + Orthophosphate + NAD+ <=> 3-Phospho-D-glyceroyl phosphate + NADH + H+ (R01061, EC 1.2.1.12). Catalysed by glyceraldehyde 3-phosphate dehydrogenase (phosphorylating): gap (GZH31_07190).
* alpha-D-Glucose => alpha-D-Glucose 6-phosphate. ATP + alpha-D-Glucose <=> ADP + alpha-D-Glucose 6-phosphate (R01786, EC 2.7.1.2). Catalysed by glucokinase: glk (GZH31_07170).
* 2-Phospho-D-glycerate <=> Phosphoenolpyruvate. 2-Phospho-D-glycerate <=> Phosphoenolpyruvate + H2O (R00658, EC 4.2.1.11). Catalysed by enolase 1/2/3: eno (GZH31_11815).
* Phosphoenolpyruvate => Pyruvate. ATP + Pyruvate <=> ADP + Phosphoenolpyruvate (R00200, EC 2.7.1.40). Catalysed by pyruvate kinase: pyk (GZH31_08640).
* Acetate => Acetyl-CoA. ATP + Acetate + CoA <=> AMP + Diphosphate + Acetyl-CoA (R00235, EC 6.2.1.1). Catalysed by acetyl-CoA synthetase: acs (GZH31_03360).
* 10-Formyltetrahydrofolate => 5,10-Methenyltetrahydrofolate. 5,10-Methenyltetrahydrofolate + H2O <=> 10-Formyltetrahydrofolate + H+ (R01655, EC 3.5.4.9). Catalysed by methylenetetrahydrofolate dehydrogenase (NADP+) / methenyltetrahydrofolate cyclohydrolase: folD (GZH31_05200).
* 5,10-Methenyltetrahydrofolate => 5,10-Methylenetetrahydrofolate. 5,10-Methylenetetrahydrofolate + NADP+ <=> 5,10-Methenyltetrahydrofolate + NADPH (R01220, EC 1.5.1.5). Catalysed by methylenetetrahydrofolate dehydrogenase (NADP+) / methenyltetrahydrofolate cyclohydrolase: folD.
* 2-Dehydro-3-deoxy-D-gluconate => 2-Dehydro-3-deoxy-6-phospho-D-gluconate. ATP + 2-Dehydro-3-deoxy-D-gluconate <=> ADP + 2-Dehydro-3-deoxy-6-phospho-D-gluconate (R01541, EC 2.7.1.45). Catalysed by 2-dehydro-3-deoxygluconokinase: GZH31_18715.
* 6-Phospho-D-gluconate => 2-Dehydro-3-deoxy-6-phospho-D-gluconate. 6-Phospho-D-gluconate <=> 2-Dehydro-3-deoxy-6-phospho-D-gluconate + H2O (R02036, EC 4.2.1.12). Catalysed by phosphogluconate dehydratase: GZH31_07180.
* D-Ribose 5-phosphate <=> 5-Phospho-alpha-D-ribose 1-diphosphate. ATP + D-Ribose 5-phosphate <=> AMP + 5-Phospho-alpha-D-ribose 1-diphosphate (R01049, EC 2.7.6.1). Catalysed by ribose-phosphate pyrophosphokinase: GZH31_10285.
* Pyruvate => Acetyl-CoA. Pyruvate + CoA + NAD+ <=> Acetyl-CoA + CO2 + NADH + H+ (R00209, EC 1.2.1.104). Catalysed by pyruvate dehydrogenase E1 component: aceE (GZH31_13465); dihydrolipoyl dehydrogenase: lpdA; pyruvate dehydrogenase E2 component (dihydrolipoyllysine-residue acetyltransferase): aceF (GZH31_13460).
* Crotonoyl-CoA => Butanoyl-CoA. Butanoyl-CoA + NAD+ <=> Crotonoyl-CoA + NADH + H+ (R01171, EC 1.3.1.44). Catalysed by enoyl-[acyl-carrier protein] reductase / trans-2-enoyl-CoA reductase (NAD+): GZH31_12170.
* 2-Oxoglutarate => Succinyl-CoA. 2-Oxoglutarate + CoA + NAD+ <=> Succinyl-CoA + CO2 + NADH + H+ (R08549, EC 1.2.1.105). Catalysed by dihydrolipoyl dehydrogenase: lpdA; 2-oxoglutarate dehydrogenase E2 component (dihydrolipoamide succinyltransferase): odhB.
* alpha-D-Glucose 6-phosphate <=> beta-D-Fructose 6-phosphate (R02740, EC 5.3.1.9). Catalysed by glucose-6-phosphate isomerase: pgi.
* L-Serine => Ammonia + Pyruvate. L-Serine <=> Pyruvate + Ammonia (R00220, EC 4.3.1.19). Catalysed by threonine dehydratase: ilvA (GZH31_01800).
* Formaldehyde => Formate. S-Formylglutathione + H2O <=> Formate + Glutathione (R00527, EC 3.1.2.12). Catalysed by S-formylglutathione hydrolase: fghA (GZH31_07300).

[Modules complete in this genome]
* Serine biosynthesis, glycerate-3P => serine (M00020)
* Cysteine biosynthesis, serine => cysteine (M00021)
* Citrate cycle, first carbon oxidation, oxaloacetate => 2-oxoglutarate (M00010)
* Citrate cycle, second carbon oxidation, 2-oxoglutarate => oxaloacetate (M00011)
* Glyoxylate cycle (M00012)
* Glycolysis, core module involving three-carbon compounds (M00002)
* Pentose phosphate pathway (Pentose phosphate cycle) (M00004)
* PRPP biosynthesis, ribose-5P => PRPP (M00005)
* Pentose phosphate pathway, oxidative phase, glucose-6P => ribulose-5P (M00006)
* Glycolysis (Embden-Meyerhof pathway), glucose => pyruvate (M00001)
* Pentose phosphate pathway, non-oxidative phase, fructose-6P => ribose-5P (M00007)
* Entner-Doudoroff pathway, glucose-6P => glyceraldehyde-3P + pyruvate (M00008)
* Glycine cleavage system (M00621)
* Phosphate acetyltransferase-acetate kinase pathway, acetyl-CoA => acetate (M00579)
* CAM (Crassulacean acid metabolism), dark (M00168)
* Pyruvate oxidation, pyruvate => acetyl-CoA (M00307)
* Methylcitrate cycle (M00982)
